SRR9220704.asm1 (Gibbons-Lab/2021_microbiome_course_data): Heavy Metal Tolerance
Organism: an organism or community that the file does not name
6 reactions and 3 genes.
The model file names no subsystems; reactions are grouped by the subsystem or pathway that their identifiers have in BiGG, VMH, KEGG or MetaCyc, so a group may be only a fragment of its pathway.

1. Arsenite transporter via proton antiport  periplasm (ASO3t2pp)
   Arsenite [cytosol] + H+ [periplasm] -> Arsenite [periplasm] + H+ [cytosol]
   Genes: k141_180_178

2. Cadmium  Cd2  transport out via proton antiport  cytosolexternal (CD2t5)
   Cadmium [cytosol] + H+ [periplasm] -> Cadmium [extracellular space] + H+ [cytosol]
   Genes: k141_152_7

3. Cadmium  Cd2  transport out via proton antiport  periplasmexternal (CD2t6)
   Cadmium [periplasm] + H+ [periplasm] -> Cadmium [extracellular space] + H+ [cytosol]
   Genes: k141_152_7

4. Copper  Cu2  transport out via proton antiport  periplasm (CU2t4pp)
   Copper [cytosol] + H+ [periplasm] + Potassium [periplasm] -> Copper [periplasm] + H+ [cytosol] + Potassium [cytosol]
   Genes: k141_203_130

5. Zinc  Zn2  transport out via proton antiport  cytosolexternal (ZN2t5)
   H+ [periplasm] + Zinc [cytosol] -> H+ [cytosol] + Zinc [extracellular space]
   Genes: k141_152_7

6. Zinc  Zn2  transport out via proton antiport  periplasmexternal (ZN2t6)
   H+ [periplasm] + Zinc [periplasm] -> H+ [cytosol] + Zinc [extracellular space]
   Genes: k141_152_7